One subsystem of NT5048 (franciscozorrilla/melanie_screen_GEMs), a genome-scale metabolic model of an organism or community that the file does not name: 4 reactions and 3 genes.
The model file names no subsystems; reactions are grouped by the subsystem or pathway that their identifiers have in BiGG, VMH, KEGG or MetaCyc, so a group may be only a fragment of its pathway.

reaction | equation | compartment | EC | gene rule | PMID
DCMP deaminase | DCMP + H+ + H2O <-> DUMP + Ammonium | cytosol | 3.5.4.12 | NZ_CP070062_1_1986 | -
Nucleoside-triphosphatase (UTP) | H2O + UTP -> H+ + Phosphate + UDP | cytosol | 3.6.1.5 | NZ_CP070062_1_1367 | -
Pyrimidine-nucleoside phosphorylase (cytosine) | Cytosine + Alpha-D-Ribose 1-phosphate -> Cytidine + Phosphate | cytosol | 2.4.2.2 | - | -
Uridine kinase (ITP:Uridine) | ITP + Uridine -> H+ + IDP + UMP | cytosol | 2.7.1.48 | NZ_CP070062_1_764 | -

Subsystem: Pyrimidine metabolism